KBase model GCF_000196115.1: Valine, leucine and isoleucine degradation
Organism: Rhodopirellula baltica SH 1
7 reactions and 4 genes.
The model file names no subsystems; reactions are grouped by the subsystem or pathway that their identifiers have in BiGG, VMH, KEGG or MetaCyc, so a group may be only a fragment of its pathway.

- NAD + 2-methyl-3-hydroxy-butyryl-CoA <=> NADH + H+ + 2-Methylacetoacetyl-CoA in the cytosol. (2S,3S)-3-hydroxy-2-methylbutanoyl-CoA:NAD+ oxidoreductase (EC 1.1.1.178, 1.1.1.35), encoded by RB1092.
- 2-Oxoglutarate + L-Isoleucine <=> L-Glutamate + 3MOP in the cytosol. L-Isoleucine:2-oxoglutarate aminotransferase (EC 2.6.1.42), encoded by RB8126.
- 2-Oxoglutarate + L-Valine <=> L-Glutamate + 3-Methyl-2-oxobutanoate in the cytosol. L-Valine:2-oxoglutarate aminotransferase (EC 2.6.1.42, 2.6.1.6), encoded by RB8126.
- 2-Oxoglutarate + L-Leucine <=> L-Glutamate + 4MOP in the cytosol. L-Leucine:2-oxoglutarate aminotransferase (EC 2.6.1.42, 2.6.1.6, 2.6.1.67), encoded by RB8126.
- H2O + Methacrylyl-CoA <=> (S)-3-Hydroxyisobutyryl-CoA in the cytosol. (S)-3-Hydroxyisobutyryl-CoA hydro-lyase (EC 4.2.1.17), encoded by RB7812 and RB1092.
- 2-methyl-3-hydroxy-butyryl-CoA <=> H2O + Tiglyl-CoA in the cytosol. (2S,3S)-3-Hydroxy-2-methylbutanoyl-CoA hydro-liase (EC 4.2.1.17), encoded by RB7812 and RB1092.
- L-methylmalonyl-CoA <=> D-methylmalonyl-CoA in the cytosol. Methylmalonyl-CoA epimerase (EC 5.1.99.1), encoded by RB3774.

Genes: RB1092, RB8126, RB7812, RB3774